Glutathione metabolism in Lacticaseibacillus camelliae DSM 22697 = JCM 13995
Subsystem of Lactobacillus camelliae DSM 22697 = JCM 13995 (Tjmoutinho/Lactobacillus), a genome-scale metabolic model of Lacticaseibacillus camelliae DSM 22697 = JCM 13995. It holds 4 reactions and 5 genes.
The model file names no subsystems; reactions are grouped by the subsystem or pathway that their identifiers have in BiGG, VMH, KEGG or MetaCyc, so a group may be only a fragment of its pathway.

1. L-cysteinylglycine dipeptidase, EC 3.4.11.1, 3.4.11.2, 3.4.11.23
   H2O + Cys-Gly ⇌ Glycine + L-Cysteine  (cytosol)
   Genes: 1423730_._4_._peg_._2258 or 1423730_._4_._peg_._1219

2. glutathione gamma-glutamylaminopeptidase, EC 2.3.2.2, 3.4.19.13
   L-Glutamate + Cys-Gly → H2O + GSH  (cytosol)

3. Glutathione:hydrogen-peroxide oxidoreductase, EC 1.11.1.9
   H2O2 + 2 GSH → 2 H2O + Oxidized glutathione  (cytosol)
   Genes: 1423730_._4_._peg_._2255 or 1423730_._4_._peg_._2255

4. Thiosulfate:thiol sulfurtransferase, EC 2.8.1.3
   2 GSH + H2S2O3 ⇌ H+ + Sulfite + Oxidized glutathione + H2S  (cytosol)
   Genes: 1423730_._4_._peg_._1623 or 1423730_._4_._peg_._303

Genes: 1423730_._4_._peg_._2258, 1423730_._4_._peg_._1219, 1423730_._4_._peg_._2255, 1423730_._4_._peg_._1623, 1423730_._4_._peg_._303